Cardiolipin Biosynthesis CL(a-13:0/a-21:0/a-15:0/a-13:0)[rac] (SMP0423185)

Organism: Mus musculus
Category: Metabolite Pathway / Metabolic

Description
Cardiolipin (CL) is an important component of the inner mitochondrial membrane where it constitutes about 20% of the total lipid composition. It is essential for the optimal function of numerous enzymes that are involved in mitochondrial energy metabolism (Wikipedia). Cardiolipin biosynthesis occurs mainly in the mitochondria, but there also exists an alternative synthesis route for CDP-diacylglycerol that takes place in the endoplasmic reticulum. This second route may supplement this pathway. All membrane-localized enzymes are coloured dark green in the image. First, dihydroxyacetone phosphate (or glycerone phosphate) from glycolysis is used by the cytosolic enzyme glycerol-3-phosphate dehydrogenase [NAD(+)] to synthesize sn-glycerol 3-phosphate. Second, the mitochondrial outer membrane enzyme glycerol-3-phosphate acyltransferase esterifies an acyl-group to the sn-1 position of sn-glycerol 3-phosphate to form 1-acyl-sn-glycerol 3-phosphate (lysophosphatidic acid or LPA). Third, the enzyme 1-acyl-sn-glycerol-3-phosphate acyltransferase converts LPA into phosphatidic acid (PA or 1,2-diacyl-sn-glycerol 3-phosphate) by esterifying an acyl-group to the sn-2 position of the glycerol backbone. PA is then transferred to the inner mitochondrial membrane to continue cardiolipin synthesis. Fourth, magnesium-dependent phosphatidate cytidylyltransferase catalyzes the conversion of PA into CDP-diacylglycerol. Fifth, CDP-diacylglycerol--glycerol-3-phosphate 3-phosphatidyltransferase synthesizes phosphatidylglycerophosphate (PGP). Sixth, phosphatidylglycerophosphatase and protein-tyrosine phosphatase dephosphorylates PGP to form phosphatidylglycerol (PG). Last, cardiolipin synthase catalyzes the synthesis of cardiolipin by transferring a phosphatidyl group from a second CDP-diacylglycerol to PG. It requires a divalent metal cation cofactor.

References
PMID 3027100, PMID 3755721, PMID 3015943, PMID 1721057, PMID 16682971, PMID 16141072